Path2Models BMID000000140534: Amino sugar and nucleotide sugar metabolism
Organism: Bacillus selenitireducens (strain ATCC 700615 / DSM 15326 / MLS10)
33 reactions and 51 genes.
The model assigns no subsystems; reactions are grouped by the KEGG pathway of their KEGG reaction, so a group may be only a fragment of its pathway. Arrows are two-way because the pipeline did not curate directions.

1. UDP-glucose 4-epimerase, EC 5.1.3.2
   UDP-D-glucose(2-) ⇌ UDP-alpha-D-galactose  (intracellular)
   Genes: Bsel_0420 or Bsel_3046 or MetaCyc_GHLG_450_MONOMER

2. UDP-glucose:alpha-D-galactose-1-phosphate uridylyltransferase, EC 2.7.7.12
   alpha-D-galactose 1-phosphate(2-) + UDP-D-glucose(2-) ⇌ alpha-D-glucose 1-phosphate(2-) + UDP-alpha-D-galactose  (intracellular)
   Genes: Bsel_0421 or MetaCyc_GHLG_451_MONOMER

3. alpha-D-Glucose 1-phosphate 1,6-phosphomutase, EC 5.4.2.10, 5.4.2.2, 5.4.2.5, 5.4.2.6, 5.4.2.8
   alpha-D-glucose 6-phosphate(2-) ⇌ alpha-D-glucose 1-phosphate(2-)  (intracellular)
   Genes: Bsel_2540 or MetaCyc_GHLG_2611_MONOMER

4. UTP:alpha-D-glucose-1-phosphate uridylyltransferase, EC 2.7.7.9
   H(+) + diphosphate(3-) + UDP-D-glucose(2-) ⇌ H(+) + UTP (3-) + alpha-D-glucose 1-phosphate(2-)  (intracellular)
   Genes: Bsel_3051 or MetaCyc_GHLG_3140_MONOMER

5. ATP:alpha-D-glucose-1-phosphate adenylyltransferase, EC 2.7.7.27
   H(+) + ATP + alpha-D-glucose 1-phosphate(2-) ⇌ diphosphate(3-) + ADP-D-glucose  (intracellular)
   Genes: Bsel_1251 or Bsel_1252 or MetaCyc_GHLG_1314_MONOMER or MetaCyc_GHLG_1313_MONOMER

6. UTP:N-acetyl-alpha-D-glucosamine-1-phosphate uridylyltransferase, EC 2.7.7.23
   H(+) + diphosphate(3-) + UDP-N-acetyl-alpha-D-glucosamine(2-) ⇌ H(+) + UTP (3-) + N-acetyl-alpha-D-glucosamine 1-phosphate(2-)  (intracellular)
   Genes: Bsel_0052 or MetaCyc_GHLG_59_MONOMER

7. Acetyl-CoA:D-glucosamine-1-phosphate N-acetyltransferase, EC 2.3.1.157
   H(+) + CoA + N-acetyl-alpha-D-glucosamine 1-phosphate(2-) ⇌ acetyl-CoA(4-) + alpha-D-glucosamine 1-phosphate(1-)  (intracellular)
   Genes: Bsel_0052 or MetaCyc_GHLG_59_MONOMER

8. acetyl-CoA:D-glucosamine-6-phosphate N-acetyltransferase, EC 2.3.1.4
   H(+) + CoA + N-acetyl-D-glucosamine 6-phosphate ⇌ acetyl-CoA(4-) + 2-ammonio-2-deoxy-D-glucopyranose 6-phosphate(1-)  (intracellular)
   Genes: Bsel_0179

9. L-glutamine:D-fructose-6-phosphate isomerase (deaminating), EC 2.6.1.16
   L-glutamine zwitterion + beta-D-fructofuranose 6-phosphate(2-) ⇌ 2-ammonio-2-deoxy-D-glucopyranose 6-phosphate(1-) + L-glutamate  (intracellular)
   Genes: Bsel_0378 or Bsel_0178 or Bsel_2845 or MetaCyc_GHLG_408_MONOMER

10. D-glucosamine-6-phosphate aminohydrolase (ketol isomerizing), EC 3.5.99.6
   H2O + 2-ammonio-2-deoxy-D-glucopyranose 6-phosphate(1-) ⇌ NH4(+) + beta-D-fructofuranose 6-phosphate(2-)  (intracellular)
   Genes: Bsel_0178 or Bsel_2845 or Bsel_0378 or MetaCyc_GHLG_202_MONOMER

11. alpha-D-Glucose 6-phosphate ketol-isomerase, EC 5.3.1.9
   beta-D-fructofuranose 6-phosphate(2-) ⇌ alpha-D-glucose 6-phosphate(2-)  (intracellular)
   Genes: Bsel_1199 or MetaCyc_GHLG_1260_MONOMER

12. Protein-N(pai)-phosphohistidine:sugar N(pai)-phosphotransferase, EC 2.7.1.69
   2 H(+) + alpha-D-glucose 6-phosphate(2-) + Protein histidine ⇌ D-glucopyranose + Protein N(pi)-phospho-L-histidine  (intracellular)
   Genes: Bsel_2206

13. Protein-N(pai)-phosphohistidine:sugar N(pai)-phosphotransferase, EC 2.7.1.69
   2 H(+) + N-acetyl-beta-muramate 6-phosphate + Protein histidine ⇌ N-acetylmuramate + Protein N(pi)-phospho-L-histidine  (intracellular)
   Genes: Bsel_2206

14. Protein-N(pai)-phosphohistidine:sugar N(pai)-phosphotransferase, EC 2.7.1.69
   2 H(+) + 2-ammonio-2-deoxy-D-glucopyranose 6-phosphate(1-) + Protein histidine ⇌ 2-ammonio-2-deoxy-D-glucopyranose + Protein N(pi)-phospho-L-histidine  (intracellular)
   Genes: Bsel_1074

15. ATP:alpha-D-glucose 6-phosphotransferase, EC 2.7.1.1, 2.7.1.2
   H(+) + alpha-D-glucose 6-phosphate(2-) + ADP ⇌ ATP + alpha-D-glucose  (intracellular)
   Genes: Bsel_2307

16. Polyphosphate:D-glucose 6-phosphotransferase, EC 2.7.1.63
   an oligophosphate + alpha-D-glucose ⇌ an oligophosphate + alpha-D-glucose 6-phosphate(2-)  (intracellular)
   Genes: Bsel_2307

17. ATP:D-fructose 6-phosphotransferase, EC 2.7.1.1, 2.7.1.4
   H(+) + ADP + beta-D-fructofuranose 6-phosphate(2-) ⇌ beta-D-fructofuranose + ATP  (intracellular)
   Genes: Bsel_3240 or MetaCyc_GHLG_3329_MONOMER

18. N-Acetyl-D-glucosamine-6-phosphate amidohydrolase, EC 3.5.1.25
   H2O + N-acetyl-D-glucosamine 6-phosphate ⇌ acetate + 2-ammonio-2-deoxy-D-glucopyranose 6-phosphate(1-)  (intracellular)
   Genes: Bsel_0179 or MetaCyc_GHLG_203_MONOMER

19. D-Glucosamine 1-phosphate 1,6-phosphomutase, EC 5.4.2.10, 5.4.2.2
   alpha-D-glucosamine 1-phosphate(1-) ⇌ 2-ammonio-2-deoxy-D-glucopyranose 6-phosphate(1-)  (intracellular)
   Genes: Bsel_0374 or MetaCyc_GHLG_404_MONOMER

20. UTP:alpha-D-galactose-1-phosphate uridylyltransferase, EC 2.7.7.10
   H(+) + diphosphate(3-) + UDP-alpha-D-galactose ⇌ H(+) + UTP (3-) + alpha-D-galactose 1-phosphate(2-)  (intracellular)
   Genes: Bsel_0421

21. ATP:D-galactose 1-phosphotransferase, EC 2.7.1.6
   H(+) + alpha-D-galactose 1-phosphate(2-) + ADP ⇌ ATP + D-galactopyranose  (intracellular)
   Genes: Bsel_0419

22. UDP-glucuronate 4-epimerase, EC 5.1.3.6
   UDP-alpha-D-galacturonate ⇌ UDP-alpha-D-glucuronate(3-)  (intracellular)
   Genes: Bsel_3033

23. UDP-glucose:NAD+ 6-oxidoreductase, EC 1.1.1.22
   H2O + UDP-D-glucose(2-) + 2 NAD(+) ⇌ 3 H(+) + 2 NADH(2-) + UDP-alpha-D-glucuronate(3-)  (intracellular)
   Genes: Bsel_3032 or Bsel_3035 or MetaCyc_GHLG_3121_MONOMER or MetaCyc_GHLG_3124_MONOMER or MetaCyc_GHLG_3154_MONOMER

24. UDP-N-acetyl-D-mannosamine:NAD+ 1-oxidoreductase, EC 1.1.1.336
   H2O + 2 NAD(+) + UDP-N-acetyl-alpha-D-mannosamine ⇌ 3 H(+) + 2 NADH(2-) + UDP-N-acetyl-alpha-D-mannosaminouronate  (intracellular)
   Genes: Bsel_3065

25. UDP-N-acetylmuramate:NADP+ oxidoreductase, EC 1.1.1.158
   H(+) + NADH(2-) + UDP-N-acetyl-3-O-(1-carboxylatovinyl)-alpha-D-glucosamine ⇌ UDP-N-acetyl-alpha-D-muramate + NAD(+)  (intracellular)
   Genes: Bsel_1655

26. UDP-N-acetylmuramate:NADP+ oxidoreductase, EC 1.1.1.158
   H(+) + UDP-N-acetyl-3-O-(1-carboxylatovinyl)-alpha-D-glucosamine + NADPH ⇌ NADP(+) + UDP-N-acetyl-alpha-D-muramate  (intracellular)
   Genes: Bsel_1655 or MetaCyc_GHLG_1719_MONOMER

27. UDP-N-acetyl-D-glucosamine 2-epimerase, EC 3.2.1.-, 3.2.1.183, 5.1.3.14
   H2O + UDP-N-acetyl-alpha-D-glucosamine(2-) ⇌ H(+) + UDP + N-acetyl-alpha-D-mannosamine  (intracellular)
   Genes: Bsel_3161

28. UDP-N-acetyl-D-glucosamine 2-epimerase, EC 5.1.3.14
   UDP-N-acetyl-alpha-D-glucosamine(2-) ⇌ UDP-N-acetyl-alpha-D-mannosamine  (intracellular)
   Genes: Bsel_3161 or MetaCyc_GHLG_3250_MONOMER

29. Phosphoenolpyruvate:UDP-N-acetyl-D-glucosamine 1-carboxyvinyl-transferase, EC 2.5.1.7
   UDP-N-acetyl-alpha-D-glucosamine(2-) + phosphoenolpyruvate ⇌ UDP-N-acetyl-3-O-(1-carboxylatovinyl)-alpha-D-glucosamine + phosphate  (intracellular)
   Genes: Bsel_3138 or Bsel_3179 or MetaCyc_GHLG_3227_MONOMER or MetaCyc_GHLG_3268_MONOMER

30. N-acetylmuramate 6-phosphate hydro-lyase (N-acetyl-D-glucosamine 6-phosphate forming), EC 4.2.1.126
   (R)-lactate + N-acetyl-D-glucosamine 6-phosphate ⇌ N-acetyl-beta-muramate 6-phosphate + H2O  (intracellular)
   Genes: Bsel_0190

31. chitobiose N-acetylglucosaminohydrolase, EC 3.2.1.52
   N,N'-diacetylchitobiose + H2O ⇌ 2 N-acetyl-D-glucosamine  (intracellular)
   Genes: Bsel_0194

32. D-xylose xylohydrolase, EC 3.2.1.37
   H2O + 1,4-beta-D-Xylan ⇌ D-xylose + 1,4-beta-D-Xylan  (intracellular)
   Genes: Bsel_2835

33. alpha-L-arabinan arabinofuranohydrolase, EC 3.2.1.55
   H2O + Arabinan ⇌ L-arabinopyranose + Arabinan  (intracellular)
   Genes: Bsel_0339

Genes: Bsel_2206, Bsel_1199, MetaCyc_GHLG_1260_MONOMER, Bsel_2540, MetaCyc_GHLG_2611_MONOMER, Bsel_2307, Bsel_3051, MetaCyc_GHLG_3140_MONOMER, Bsel_3032, Bsel_3035, MetaCyc_GHLG_3121_MONOMER, MetaCyc_GHLG_3124_MONOMER, MetaCyc_GHLG_3154_MONOMER, Bsel_3240, MetaCyc_GHLG_3329_MONOMER, Bsel_0420, Bsel_3046, MetaCyc_GHLG_450_MONOMER, Bsel_0421, MetaCyc_GHLG_451_MONOMER, Bsel_0419, Bsel_0378, Bsel_0178, Bsel_2845, MetaCyc_GHLG_408_MONOMER, Bsel_2835, Bsel_3033, Bsel_1251, Bsel_1252, MetaCyc_GHLG_1314_MONOMER, MetaCyc_GHLG_1313_MONOMER, Bsel_0052, MetaCyc_GHLG_59_MONOMER, Bsel_3161, MetaCyc_GHLG_202_MONOMER, Bsel_0179, MetaCyc_GHLG_203_MONOMER, Bsel_0374, MetaCyc_GHLG_404_MONOMER, MetaCyc_GHLG_3250_MONOMER, Bsel_3065, Bsel_3138, Bsel_3179, MetaCyc_GHLG_3227_MONOMER, MetaCyc_GHLG_3268_MONOMER, Bsel_1655, MetaCyc_GHLG_1719_MONOMER, Bsel_0190, Bsel_0194, Bsel_1074, Bsel_0339